One subsystem of Gut microbiome atlas model msp_0282, a genome-scale metabolic model of Ruminococcus sp. CAG:330 (metagenomic species pangenome msp_0282): 14 reactions.
The model file names no subsystems; reactions are grouped by the subsystem or pathway that their identifiers have in BiGG, VMH, KEGG or MetaCyc, so a group may be only a fragment of its pathway.

1. 5,6,7,8-Tetrahydrofolate:NAD+ oxidoreductase, EC 1.5.1.3
   NADH + H+ + Dihydrofolate => NAD + Tetrahydrofolate  (cytosol)

2. Formate:tetrahydrofolate ligase (ADP-forming), EC 3.5.4.9, 6.3.4.3
   ATP + Formate + Tetrahydrofolate => ADP + Phosphate + 10-Formyltetrahydrofolate  (cytosol)

3. 5,10-Methenyltetrahydrofolate 5-hydrolase(decyclizing), EC 3.5.4.9, 6.3.4.3
   H2O + 5-10-Methenyltetrahydrofolate <=> H+ + 10-Formyltetrahydrofolate  (cytosol)

4. 10-Formyltetrahydrofolate:L-methionyl-tRNA N-formyltransferase, EC 2.1.2.9
   10-Formyltetrahydrofolate + L-Methionyl-tRNA => H+ + Tetrahydrofolate + N-Formylmethionyl-tRNA  (cytosol)

5. dihydrofolate reductase, EC 1.5.1.3
   2 NADP + Tetrahydrofolate => 2 NADPH + 2 H+ + Folate  (cytosol)

6. 5,6,7,8-Tetrahydrofolate:NAD+ oxidoreductase, EC 1.5.1.3
   2 NAD + Tetrahydrofolate <=> 2 NADH + 2 H+ + Folate  (cytosol)

7. 5,6,7,8-Tetrahydrofolate:NADP+ oxidoreductase, EC 1.5.1.3
   NADPH + H+ + Dihydrofolate => NADP + Tetrahydrofolate  (cytosol)

8. 5,10-methylenetetrahydrofolate:NADP+ oxidoreductase, EC 1.5.1.5
   NADP + 5-10-Methylenetetrahydrofolate <=> NADPH + 5-10-Methenyltetrahydrofolate  (cytosol)

9. rxn03005, EC 2.1.2.2
   H2O + 5-10-Methenyltetrahydrofolate + GAR => 2 H+ + Tetrahydrofolate + N-Formyl-GAR  (cytosol)

10. 5-methyltetrahydrofolate:NADP+ oxidoreductase, EC 1.5.1.20, 1.7.99.5
   NADPH + H+ + 5-10-Methylenetetrahydrofolate => NADP + 5-Methyltetrahydrofolate  (cytosol)

11. Dihydrofolate:NAD+ oxidoreductase, EC 1.5.1.3
   NAD + Dihydrofolate => NADH + H+ + Folate  (cytosol)

12. Dihydrofolate:NADP+ oxidoreductase, EC 1.5.1.3
   NADP + Dihydrofolate => NADPH + H+ + Folate  (cytosol)

13. 5-Formyltetrahydrofolate cyclo-ligase (ADP-forming), EC 6.3.3.2
   ATP + 5-Formyltetrahydrofolate => ADP + Phosphate + 5-10-Methenyltetrahydrofolate  (cytosol)

14. 5-methyltetrahydrofolate:NAD+ oxidoreductase, EC 1.5.1.20
   NADH + H+ + 5-10-Methylenetetrahydrofolate => NAD + 5-Methyltetrahydrofolate  (cytosol)

Subsystem: One carbon pool by folate